One subsystem of Gut microbiome atlas model msp_0554, a genome-scale metabolic model of Anaerostipes hadrus 2 (metagenomic species pangenome msp_0554): 3 reactions.
The model file names no subsystems; reactions are grouped by the subsystem or pathway that their identifiers have in BiGG, VMH, KEGG or MetaCyc, so a group may be only a fragment of its pathway.

1. CTP:3-deoxy-D-manno-octulosonate cytidylyltransferase, EC 2.7.7.38
   CTP + KDO => PPi + CMP-KDO  (cytosol)

2. UDP-2,3-bis(3-hydroxytetradecanoyl)glucosamine diphosphatase, EC 3.6.1.-
   H2O + UDP-2,3-bis(3-hydroxytetradecanoyl)glucosamine => UMP + Lipid X  (cytosol)

3. UDP-3-O-acetylglucosamine deacetylase, EC 3.5.1.-
   H2O + UDP-3-O-(beta-hydroxymyristoyl)-N-acetylglucosamine => Acetate + UDP-3-O-(beta-hydroxymyristoyl)-D-glucosamine  (cytosol)

Subsystem: Lipopolysaccharide biosynthesis